ubiquinol-7 biosynthesis (prokaryotic) in an organism or community that the file does not name
Subsystem of IAI1 (PaulineGHG/aucomana), a genome-scale metabolic model of an organism or community that the file does not name. It holds 4 reactions and 5 genes.

reaction | equation | compartment | EC | gene rule | PMID
RXN-9222 | all-trans-heptaprenyl diphosphate + 4-Hydroxybenzoate -> diphosphate + 4-hydroxy-3-heptaprenylbenzoate | cytosol | - | ECIAI1_4270 | -
RXN-9223: 3-octaprenyl-4-hydroxybenzoate decarboxylase | H+ + 4-hydroxy-3-heptaprenylbenzoate -> 2-heptaprenylphenol + CO2 | cytosol | - | ECIAI1_4036 | -
RXN-9224 | 2-heptaprenylphenol + dioxygen + NADPH + H+ -> 3-(all-trans-heptaprenyl)benzene-1,2-diol + H2O + NADP+ | cytosol | - | ECIAI1_4030 | -
RXN-9229: 3-demethylubiquinone-7 3-O-methyltransferase | S-adenosyl-L-methionine + 3-demethylubiquinol-7 -> H+ + ubiquinol-7 + S-adenosyl-L-homocysteine | cytosol | - | ECIAI1_2100 and ECIAI1_2310 | -